One subsystem of 2098.79 (emmamglass/PATHGENN), a genome-scale metabolic model of Metamycoplasma hominis: 3 reactions and 6 genes.
The model file names no subsystems; reactions are grouped by the subsystem or pathway that their identifiers have in BiGG, VMH, KEGG or MetaCyc, so a group may be only a fragment of its pathway.
The model names genes by KEGG entries, such as sbr:SY1_23010. These are probably homologs, not this organism's own genes.

reaction | equation | compartment | EC | gene rule | PMID
ATP:riboflavin 5'-phosphotransferase | Riboflavin + ATP ⇌ FMN + ADP | cytosol | 2.7.1.26 | sbr:SY1_23010 or mho:MHO_2380 | -
ATP:FMN adenylyltransferase | ATP + FMN → PPi + FAD | cytosol | 2.7.7.2 | sbr:SY1_23010 or mho:MHO_2380 | -
5-amino-6-(5-phosphoribitylamino)uracil phosphatase | 5-Amino-6--5-phosphoribitylaminouracil + H2O → 4--1-D-Ribitylamino-5-aminouracil + Phosphate | cytosol | 3.1.3.-, 3.1.3.104 | baci:B1NLA3E_04620 or scou:SCORR_v1c02880 or mans:FRW55_03700 or mpho:DA803_01870 | -

Genes: sbr:SY1_23010, mho:MHO_2380, baci:B1NLA3E_04620, scou:SCORR_v1c02880, mans:FRW55_03700, mpho:DA803_01870

Subsystem: Riboflavin metabolism